Sphingomonas_sp_MAG_02_testmultiplegenomes (TheMEMOLab/SalmonMicrobialGenomeAtlas_SMGA), a genome-scale metabolic model of an organism or community that the file does not name: subsystems with one or two reactions

- 4-nitrophenyl phosphate(2-) + H2O => H+ + phosphate + 4-Hydroxynitrobenzene, p-Nitrophenol in the cytosol. 4-Nitrophenyl phosphate phosphohydrolase, encoded by Sphingomonas_sp._MAG_02__testmultiplegenomes.RAST.CDS.671 or Sphingomonas_sp._MAG_02__testmultiplegenomes.RAST.CDS.3302 or Sphingomonas_sp._MAG_02__testmultiplegenomes.RAST.CDS.1165.
Subsystem: Aminobenzoate degradation

- Cyanate + H+ + Bicarbonate <=> Carbamate + CO2 in the cytosol. Cyanate C-N-lyase, encoded by Sphingomonas_sp._MAG_02__testmultiplegenomes.RAST.CDS.1093.
Subsystem: Nitrogen metabolism

- H2O + hexano-6-lactone <=> 6-Hydroxyhexanoate + H+ in the cytosol. epsilon-Caprolactone lactonohydrolase, encoded by Sphingomonas_sp._MAG_02__testmultiplegenomes.RAST.CDS.3511 or Sphingomonas_sp._MAG_02__testmultiplegenomes.RAST.CDS.2204 or Sphingomonas_sp._MAG_02__testmultiplegenomes.RAST.CDS.3726 or Sphingomonas_sp._MAG_02__testmultiplegenomes.RAST.CDS.814 or Sphingomonas_sp._MAG_02__testmultiplegenomes.RAST.CDS.3720.
Subsystem: Caprolactam degradation

- hydroxymethylglutathione + NAD+ <=> S-formylglutathionate(1-) + H+ + NADH in the cytosol. formaldehyde dehydrogenase (EC 1.1.1, 1.1.1.284), encoded by Sphingomonas_sp._MAG_02__testmultiplegenomes.RAST.CDS.2798.
- S-(hydroxymethyl)glutathione(1-) + NADP+ <=> S-formylglutathionate(1-) + H+ + NADPH in the cytosol. S-(hydroxymethyl)glutathione:NADP+ oxidoreductase, encoded by Sphingomonas_sp._MAG_02__testmultiplegenomes.RAST.CDS.2798.
Subsystem: Methane metabolism

- dTTP + D-Glucose 1-phosphate + H+ => dTDP-glucose(2-) + Diphosphate in the cytosol. Glucose-1-Phosphate Thymidylyltransferase (EC 2.7.7.24), encoded by Sphingomonas_sp._MAG_02__testmultiplegenomes.RAST.CDS.1717.
- dTDP-glucose(2-) => dTDP-4-dehydro-6-deoxy-alpha-D-glucose(2-) + H2O in the cytosol. DTDPglucose 4, 6-Dehydratase (EC 4.2.1.46), encoded by Sphingomonas_sp._MAG_02__testmultiplegenomes.RAST.CDS.1719 or Sphingomonas_sp._MAG_02__testmultiplegenomes.RAST.CDS.445.
Subsystem: Nucleotide sugar metabolism

- GTP + H2O => 7,8-dihydroneopterin 3-triphosphate(4-) + Formate + H+ in the cytosol. GTP Cyclohydrolase I (EC 3.5.4.16), encoded by Sphingomonas_sp._MAG_02__testmultiplegenomes.RAST.CDS.1281.
- 4a-hydroxytetrahydrobiopterin => 6,7-dihydrobiopterin + H2O in the cytosol. Tetrahydrobiopterin-4A-Carbinolamine Dehydratase, encoded by Sphingomonas_sp._MAG_02__testmultiplegenomes.RAST.CDS.3604.
Subsystem: Tetrahydrobiopterin metabolism

- Guanine + 5-Phospho-alpha-D-ribose 1-diphosphate => GMP + Diphosphate in the cytosol. Guanine Phosphoribosyltransferase (EC 2.4.2.22, 2.4.2.7, 2.4.2.8), encoded by Sphingomonas_sp._MAG_02__testmultiplegenomes.RAST.CDS.3589.
Subsystem: Nucleotide salvage pathway

- CO2 + H2O <=> H+ + Bicarbonate in the cytosol. Carboxylic Acid Dissociation, encoded by Sphingomonas_sp._MAG_02__testmultiplegenomes.RAST.CDS.2681 or Sphingomonas_sp._MAG_02__testmultiplegenomes.RAST.CDS.3177.
Subsystem: Miscellaneous

- 3-Hydroxy-3-(4-methylpent-3-en-1-yl)glutaryl-CoA <=> 7-Methyl-3-oxo-6-octenoyl-CoA + Acetate in the cytosol. 3-hydroxy-3-(4-methylpent-3-en-1-yl)glutaryl-CoA acetate-lyase, encoded by Sphingomonas_sp._MAG_02__testmultiplegenomes.RAST.CDS.3099.
Subsystem: Geraniol degradation

- H2O + Isochorismate => 2,3-Dihydro-2,3-dihydroxybenzoate + Pyruvate in the cytosol. isochorismatase (EC 3.3.2.1), encoded by Sphingomonas_sp._MAG_02__testmultiplegenomes.RAST.CDS.1278.
Subsystem: Biosynthesis of siderophore group nonribosomal peptides

- H2O + Diphosphate => H+ + 2 phosphate in the cytosol. Inorganic Diphosphatase (EC 3.6.1.1), encoded by Sphingomonas_sp._MAG_02__testmultiplegenomes.RAST.CDS.803.
Subsystem: Oxidative phosphorylation

- NADP+ + Protein dithiol <=> H+ + NADPH + Protein disulfide in the cytosol. NADPH protein-disulfide oxidoreductase, encoded by Sphingomonas_sp._MAG_02__testmultiplegenomes.RAST.CDS.618.
Subsystem: Others

- ATP + H2O + selenomethionine => phosphate + Diphosphate + Se-Adenosylselenomethionine in the cytosol. Selenomethionine Adenosyltransferase (EC 2.5.1.6), encoded by Sphingomonas_sp._MAG_02__testmultiplegenomes.RAST.CDS.309.
Subsystem: Selenoamino acid metabolism

- H+ + Palmitoyl-CoA (n-C16:0CoA) + L-serine => (2S)-1-hydroxy-3-oxooctadecan-2-aminium + CO2 + CoA in the cytosol. Serine C-Palmitoyltransferase (EC 2.3.1.50), encoded by Sphingomonas_sp._MAG_02__testmultiplegenomes.RAST.CDS.1963.
Subsystem: Sphingolipid metabolism

- N-[(R)-pantothenoyl]-L-cysteinate + ATP <=> N-((R)-4-Phosphopantothenoyl)-L-cysteine + ADP + H+ in the cytosol. ATP:Pantothenate 4-Phosphotransferase (EC 2.7.1.33), encoded by Sphingomonas_sp._MAG_02__testmultiplegenomes.RAST.CDS.2834.
Subsystem: CoA catabolism